RNA degradation - Yersinia pseudotuberculosis YPIII (serotype O:3)
KEGG pathway ypy03018
Organism: Yersinia pseudotuberculosis YPIII (serotype O:3) (Prokaryotes > Bacteria > Enterobacteria > Yersinia)
Derived from the reference map by orthology, which does not show that the pathway is active here.
Class: Genetic Information Processing > Folding, sorting and degradation

The correct processing, quality control and turnover of cellular RNA molecules are critical to many aspects in the expression of genetic information. In eukaryotes, two major pathways of mRNA decay exist and both pathways are initiated by poly(A) shortening of the mRNA. In the 5' to 3' pathway, this is followed by decapping which then permits the 5' to 3' exonucleolytic degradation of transcripts. In the 3' to 5' pathway, the exosome, a large multisubunit complex, plays a key role. The exosome exists in archaeal cells, too. In bacteria, endoribonuclease E, a key enzyme involved in RNA decay and processing, organizes a protein complex called degradosome. RNase E or R interacts with the phosphate-dependent exoribonuclease polynucleotide phosphorylase, DEAD-box helicases, and additional factors in the RNA-degrading complex.

Genes
- YPK_1033: NUDIX hydrolase [K08311; EC 3.6.1.-]
- YPK_1677: ribonuclease, Rne/Rng family [K08300; EC 3.1.26.12]
- YPK_4036: DEAD/DEAH box helicase domain protein [K03732; EC 5.6.2.7]
- YPK_3446: Phosphopyruvate hydratase [K01689; EC 4.2.1.11]
- YPK_3726: Polyribonucleotide nucleotidyltransferase [K00962; EC 2.7.7.8]
- YPK_2891: helicase domain protein [K11927; EC 5.6.2.7]
- YPK_2898: DEAD/DEAH box helicase domain protein [K11927; EC 5.6.2.7]
- YPK_3791: ribonuclease R [K12573; EC 3.1.13.1]
- YPK_3724: DEAD/DEAH box helicase domain protein [K05592; EC 5.6.2.7]
- YPK_3998: ATP-dependent DNA helicase RecQ [K03654; EC 5.6.2.4]
- YPK_4034: transcription termination factor Rho [K03628]
- YPK_4126: 6-phosphofructokinase [K00850; EC 2.7.1.11]
- YPK_3594: chaperone protein DnaK [K04043]
- YPK_3822: chaperonin GroEL [K04077; EC 5.6.1.7]
- YPK_3799: RNA chaperone Hfq [K03666]
- YPK_1344: Polyphosphate kinase [K00937; EC 2.7.4.1]
- YPK_3470: poly(A) polymerase [K00970; EC 2.7.7.19]
